Nitrogen cycle - Malaciobacter canalis
KEGG pathway acaa01310
Organism: Malaciobacter canalis (Prokaryotes > Bacteria > Campylobacterota > Malaciobacter)
Derived from the reference map by orthology, which does not show that the pathway is active here.
Class: Pathway map

[Dissimilatory nitrate reduction, nitrate => ammonia (module M00530, complete in this genome)]
1) Nitrate => Nitrite. Nitrite + Acceptor + H2O <=> Nitrate + Reduced acceptor (R00798, EC 1.7.99.-). Catalysed by nitrate reductase (cytochrome): napA (ACAN_0496); nitrate reductase (cytochrome), electron transfer subunit: napB (ACAN_0493). Alternatively: 2 Ferrocytochrome + Nitrate <=> 2 Ferricytochrome + Nitrite + H2O (R03071, EC 1.9.6.1). Catalysed by nitrate reductase (cytochrome): napA.
2) Nitrite => Ammonia. Ammonia + 2 H2O + 6 Ferricytochrome c <=> Nitrite + 6 Ferrocytochrome c + 6 H+ (R05712, EC 1.7.2.2). Catalysed by nitrite reductase (cytochrome c-552): nrfA (ACAN_0486); cytochrome c nitrite reductase small subunit: nrfH (ACAN_0487).

[Modules complete in this genome]
Dissimilatory nitrate reduction, nitrate => ammonia (M00530)
